One subsystem of AGORA2 Acinetobacter baumannii NIPH 70, a genome-scale metabolic model of Acinetobacter baumannii NIPH 70, version 2.01: 56 reactions and 33 genes.

- AMP + ATP <=> 2 ADP in the cytosol. Adenylate Kinase (EC 2.7.4.3), encoded by 1217628.3.2553_17.peg. Rhea 12976; KEGG R00127; MetaNetX MNXR95450.
- AMP + triphosphate(5-) <=> ADP + Diphosphate in the cytosol. adenylate kinase (Inorganic triphosphate) (EC 2.7.4.3), encoded by F915_RS18470. MetaNetX MNXR480.
- AMP + GTP <=> ADP + GDP in the cytosol. Adentylate Kinase (GTP) (EC 2.7.4.10, 2.7.4.4), encoded by 1217628.3.2553_17.peg. MetaNetX MNXR95452.
- ATP => 3,5-cyclic AMP(1-) + Diphosphate in the cytosol. Adenylate Cyclase (EC 4.6.1.1), encoded by (F915_RS15270 or F915_RS10700) or (F915_RS15270 or F915_RS10700). Rhea 15392; KEGG R00089; MetaNetX MNXR95444.
- ADPribose + H2O => AMP + 2 H+ + alpha-D-Ribose 5-phosphate in the cytosol. ADPribose Diphosphatase (EC 3.6.1.13), encoded by F915_RS21870. MetaNetX MNXR95480.
- L-aspartate + GTP + IMP => N6-(1,2-Dicarboxyethyl)-AMP + GDP + 2 H+ + phosphate in the cytosol. Adenylosuccinate Synthase (EC 6.3.4.4), encoded by 1217628.3.2334.peg. Rhea 15756; KEGG R01135; MetaNetX MNXR95495.
- P(1),P(4)-bis(5-adenosyl) tetraphosphate(4-) + H2O => 2 ADP + 2 H+ in the cytosol. Ap4A hydrolase (EC 3.6.1.41), encoded by F915_RS23265. MetaNetX MNXR734.
- H2O + adenosine 3,5-bismonophosphate(4-) => AMP + phosphate in the cytosol. 3, 5-Bisphosphate Nucleotidase (EC 3.1.3.7, 3.1.3.97), encoded by F915_RS15320. Rhea 10043; KEGG R00188; MetaNetX MNXR96321.
- ATP + CMP <=> ADP + CDP in the cytosol. Cytidylate Kinase (CMP) (EC 2.7.4.14, 2.7.4.25), encoded by F915_RS15440. Rhea 11603; KEGG R00512; MetaNetX MNXR97047.
- AMP + CTP <=> ADP + CDP in the cytosol. adenylate kinase (CTP), encoded by 1217628.3.2553_17.peg.
- ATP + CDP <=> ADP + CTP in the cytosol. Nucleoside-Diphosphate Kinase (ATP:CDP) (EC 2.7.4.6), encoded by F915_RS20660. Rhea 25240; KEGG R00570; MetaNetX MNXR101936.
- CTP + H2O + H+ => Ammonium + UTP in the cytosol. dCTP deaminase (EC 3.5.4.13), encoded by F915_RS19645. MetaNetX MNXR82167.
- ATP + Ammonium + UTP => ADP + CTP + 2 H+ + phosphate in the cytosol. CTP Synthase (NH3) (EC 6.3.4.2), encoded by F915_RS13695. Rhea 16600; KEGG R00571; MetaNetX MNXR96944.
- ATP + UDP <=> ADP + UTP in the cytosol. Nucleoside-Diphosphate Kinase (ATP:UDP) (EC 2.7.4.6), encoded by 1217628.3.2990_16.peg. Rhea 25101; KEGG R00156; MetaNetX MNXR101935.
- AMP + UTP <=> ADP + UDP in the cytosol. Uridine triphosphate:AMP phosphotransferase (EC 2.7.4.10), encoded by 1217628.3.2553_17.peg. MetaNetX MNXR73615.
- CDP + Reduced thioredoxin => dCDP + H2O + Oxidized thioredoxin in the cytosol. Ribonucleoside-Diphosphate Reductase (CDP) (EC 1.17.4.1), encoded by (F915_RS19855 or F915_RS05530) or (F915_RS05535 or F915_RS19845). KEGG R02024; MetaNetX MNXR104064.
- AMP + dCTP <=> ADP + dCDP in the cytosol. adenylate kinase (dCTP), encoded by 1217628.3.2553_17.peg.
- ATP + dCMP <=> ADP + dCDP in the cytosol. Cytidylate Kinase (dCMP) (EC 2.7.4.13, 2.7.4.14, 2.7.4.25), encoded by F915_RS15440. Rhea 25097; KEGG R01665; MetaNetX MNXR97053.
- ATP + dCDP <=> ADP + dCTP in the cytosol. Nucleoside-Diphosphate Kinase (ATP:dCDP) (EC 2.7.4.6), encoded by F915_RS20660. Rhea 27681; KEGG R02326; MetaNetX MNXR101939.
- dCTP + H2O + H+ => dUTP + Ammonium in the cytosol. dCTP deaminase (EC 3.5.4.13), encoded by F915_RS19645. Rhea 22683; KEGG R02325; MetaNetX MNXR97201.
- AMP + dUTP <=> ADP + dUDP in the cytosol. adenylate kinase (dUTP), encoded by 1217628.3.2553_17.peg.
- ATP + dUDP <=> ADP + dUTP in the cytosol. Nucleoside-Diphosphate Kinase (ATP:dUDP) (EC 2.7.4.6), encoded by F915_RS20660. Rhea 28585; KEGG R02331; MetaNetX MNXR101938.
- ATP + dGMP <=> ADP + dGDP in the cytosol. Deoxyguanylate Kinase (dGMP:ATP) (EC 2.7.4.12, 2.7.4.13, 2.7.4.8), encoded by F915_RS07470 or F915_RS05670. Rhea 12700; KEGG R02090; MetaNetX MNXR97320.
- AMP + dGTP <=> ADP + dGDP in the cytosol. adenylate kinase (dGTP), encoded by 1217628.3.2553_17.peg.
- ATP + dGDP <=> ADP + dGTP in the cytosol. Nucleoside-Diphosphate Kinase (ATP:dGDP) (EC 2.7.4.6), encoded by F915_RS20660. Rhea 27693; KEGG R01857; MetaNetX MNXR96118.
- Deoxyuridine + phosphate <=> 2-Deoxy-D-ribose 1-phosphate + uracil in the cytosol. Deoxyuridine Phosphorylase (EC 2.4.2.1, 2.4.2.2, 2.4.2.3, 2.4.2.4), encoded by F915_RS06205. Rhea 22827; KEGG R02484; MetaNetX MNXR97818.
- H2O + Hypoxanthine + NAD+ => H+ + NADH + Xanthine in the cytosol. hypoxanthine dehydrogenase (EC 1.17.1.4), encoded by F915_RS11110 or F915_RS11105 or F915_RS11105. Rhea 24673; KEGG R01768; MetaNetX MNXR100747.
- phosphate + xanthosine <=> alpha-D-Ribose 1-phosphate + Xanthine in the cytosol. Purine-Nucleoside Phosphorylase (Xanthosine) (EC 2.4.2.-, 2.4.2.1), encoded by F915_RS06205. Rhea 27641; KEGG R02297; MetaNetX MNXR103349.
- Adenosine + phosphate <=> Adenine + alpha-D-Ribose 1-phosphate in the cytosol. Purine-Nucleoside Phosphorylase (Adenosine) (EC 2.4.2.1), encoded by F915_RS06205. Rhea 27645; KEGG R01561; MetaNetX MNXR103343.
- H2O + IMP + NAD+ => H+ + NADH + Xanthosine 5-phosphate in the cytosol. IMP Dehydrogenase (EC 1.1.1.205), encoded by 1217628.3.3332_19.peg. Rhea 11711; KEGG R01130; MetaNetX MNXR100830.
- ATP + L-glutamine + H2O + Xanthosine 5-phosphate => AMP + L-glutamate + GMP + 2 H+ + Diphosphate in the cytosol. GMP Synthase (EC 6.3.5.2), encoded by 1217628.3.161_17.peg. Rhea 11683; KEGG R01231; MetaNetX MNXR100384.
- ATP + GMP <=> ADP + GDP in the cytosol. Guanylate Kinase (GMP:ATP) (EC 2.7.4.8), encoded by F915_RS07470 or F915_RS05670. Rhea 20783; KEGG R00332; MetaNetX MNXR100144.
- dATP + GMP <=> dADP + GDP in the cytosol. guanylate kinase (GMPdATP) (EC 2.7.4.8), encoded by F915_RS05670 or F915_RS07470. MetaNetX MNXR69139.
- AMP + dATP <=> ADP + dADP in the cytosol. adenylate kinase (dATP), encoded by 1217628.3.2553_17.peg.
- ATP + dADP <=> ADP + dATP in the cytosol. Nucleoside-Diphosphate Kinase (ATP:dADP) (EC 2.7.4.6), encoded by F915_RS20660. Rhea 27677; KEGG R01137; MetaNetX MNXR101940.
- ATP + dAMP(2-) <=> ADP + dADP in the cytosol. ATP:AMP Phosphotransferase Ec:2.7.4.11, encoded by F915_RS18470. MetaNetX MNXR68634.
- GMP + H2O => Guanosine + phosphate in the cytosol. 5-Nucleotidase (GMP) (EC 3.1.3.5), encoded by F915_RS14565. Rhea 27717; KEGG R01227; MetaNetX MNXR100381.
- H2O + Xanthosine 5-phosphate => phosphate + xanthosine in the cytosol. 5-Nucleotidase (XMP) (EC 3.1.3.5), encoded by F915_RS14565. Rhea 28533; KEGG R02719; MetaNetX MNXR102029.
- ATP + GDP <=> ADP + GTP in the cytosol. Nucleoside-Diphosphate Kinase (ATP:GDP) (EC 2.7.4.6), encoded by F915_RS20660. Rhea 27689; KEGG R00330; MetaNetX MNXR96119.
- dAMP(2-) + H2O => 2-deoxyadenosine + phosphate in the cytosol. 5-Nucleotidase (dAMP) (EC 3.1.3.5, 3.1.3.89), encoded by F915_RS14565. Rhea 29374; KEGG R02088; MetaNetX MNXR102036.
- 2-deoxyadenosine + H2O + H+ => Deoxyinosine + Ammonium in the cytosol. Deoxyadenosine Deaminase (EC 3.5.4.4), encoded by F915_RS17445 or F915_RS19985. Rhea 28193; KEGG R02556; MetaNetX MNXR97076.
- AMP + H2O => Adenosine + phosphate in the cytosol. 5-Nucleotidase (AMP) (EC 3.1.3.5), encoded by F915_RS14565. Rhea 29378; KEGG R00183; MetaNetX MNXR102037.
- dGMP + H2O => Deoxyguanosine + phosphate in the cytosol. 5-Nucleotidase (dGMP) (EC 3.1.3.5, 3.1.3.89), encoded by F915_RS14565. Rhea 29382; KEGG R01968; MetaNetX MNXR102038.
- H2O + Guanosine 3,5-bis(diphosphate) => GDP + Diphosphate in the cytosol. guanosine-3,5-bis(diphosphate) 3-diphosphatase (EC 3.1.7.2), encoded by F915_RS07460 or F915_RS20385. MetaNetX MNXR69771.
- ADP + Reduced thioredoxin => dADP + H2O + Oxidized thioredoxin in the cytosol. Ribonucleoside-Diphosphate Reductase (ADP) (EC 1.17.4.1), encoded by (F915_RS05530 or F915_RS19855) or (F915_RS05535 or F915_RS19845). KEGG R02017; MetaNetX MNXR104060.
- GDP + Reduced thioredoxin => dGDP + H2O + Oxidized thioredoxin in the cytosol. Ribonucleoside-Diphosphate Reductase (GDP) (EC 1.17.4.1), encoded by (F915_RS05530 or F915_RS19855) or (F915_RS19845 or F915_RS05535). KEGG R02019; MetaNetX MNXR104062.
- Reduced thioredoxin + UDP => dUDP + H2O + Oxidized thioredoxin in the cytosol. Ribonucleoside-Diphosphate Reductase (UDP) (EC 1.17.4.1), encoded by (F915_RS19855 or F915_RS05530) or (F915_RS05535 or F915_RS19845). KEGG R02018; MetaNetX MNXR104066.
- ATP + H+ + sulfate => 5-adenylyl sulfate(2-) + Diphosphate in the cytosol. Sulfate Adenylyltransferase (EC 2.7.7.4), encoded by 1217628.3.2576_9.peg or 1217628.3.2577_10.peg. KEGG R00529; MetaNetX MNXR104240.
- 5-adenylyl sulfate(2-) + ATP => ADP + H+ + Phosphoadenosine phosphosulfate in the cytosol. Adenylyl-Sulfate Kinase (EC 2.7.1.25), encoded by 1217628.3.2576_9.peg. Rhea 24155; KEGG R00509; MetaNetX MNXR95159.
- dUMP + 5,10-Methylenetetrahydrofolate => 7,8-Dihydrofolate + dTMP in the cytosol. Thymidylate Synthase (EC 2.1.1.45), encoded by 1217628.3.3030_20.peg. KEGG R02101; MetaNetX MNXR104889.
- ATP + dTMP => ADP + dTDP in the cytosol. DTMP Kinase (EC 2.7.4.12, 2.7.4.13, 2.7.4.9), encoded by F915_RS10360. Rhea 13520; KEGG R02094; MetaNetX MNXR97804.
- AMP + dTTP <=> ADP + dTDP in the cytosol. adenylate kinase (dTTP), encoded by 1217628.3.2553_17.peg.
- ATP + dTDP <=> ADP + dTTP in the cytosol. Nucleoside-Diphosphate Kinase (ATP:dTDP) (EC 2.7.4.6), encoded by F915_RS20660. Rhea 27685; KEGG R02093; MetaNetX MNXR101937.
- ATP + UMP <=> ADP + UDP in the cytosol. UMP Kinase (EC 2.7.4.14, 2.7.4.22, 2.7.4.4), no gene assigned. KEGG R00158; MetaNetX MNXR105118.
- Cytidine + ITP(3-) => CMP + H+ + IDP(3-) in the cytosol. ITPcytidine 5-phosphotransferase (EC 2.7.4.14), encoded by F915_RS15440. MetaNetX MNXR73711.
- ATP + IDP(3-) <=> ADP + ITP(3-) in the cytosol. Nucleoside-Diphosphate Kinase (ATP:IDP) (EC 2.7.4.6), encoded by F915_RS20660. Rhea 30350; KEGG R00722; MetaNetX MNXR101941.

Genes: 1217628.3.2553_17.peg, F915_RS18470, F915_RS15270, F915_RS10700, F915_RS21870, 1217628.3.2576_9.peg, 1217628.3.2334.peg, F915_RS23265, F915_RS15320, F915_RS13695, F915_RS15440, F915_RS17445, F915_RS19985, F915_RS19645, F915_RS07470, F915_RS05670, F915_RS10360, F915_RS06205, 1217628.3.161_17.peg, F915_RS11110, F915_RS11105, 1217628.3.3332_19.peg, F915_RS20660, 1217628.3.2990_16.peg, F915_RS14565, F915_RS07460, F915_RS20385, F915_RS05530, F915_RS19855, F915_RS05535, F915_RS19845, 1217628.3.2577_10.peg, 1217628.3.3030_20.peg

Subsystem: Nucleotide interconversion